Purine synthesis in Streptococcus mutans SA41
Subsystem of AGORA2 Streptococcus mutans SA41, a genome-scale metabolic model of Streptococcus mutans SA41, version 2.01. It holds 11 reactions and 11 genes.

1. adenylsuccinate lyase, EC 4.3.2.2
   N6-(1,2-Dicarboxyethyl)-AMP <-> AMP + Fumarate  (cytosol)
   Genes: (WP_002266652.1 or SMU104_RS09030) or (WP_002266652.1 or SMU104_RS09030)

2. adenylosuccinate lyase, EC 4.3.2.2
   (S)-2-[5-Amino-1-(5-phospho-D-ribosyl)imidazole-4-carboxamido]succinate <-> 5-Amino-1-(5-Phospho-D-ribosyl)imidazole-4-carboxamide + Fumarate  (cytosol)
   Genes: (WP_002266652.1 or SMU104_RS09030) or (SMU104_RS09030 or WP_002266652.1)

3. Phosphoribosylaminoimidazolecarboxamide Formyltransferase, EC 2.1.2.3
   10-Formyltetrahydrofolate + 5-Amino-1-(5-Phospho-D-ribosyl)imidazole-4-carboxamide <-> 5-Formamido-1-(5-phospho-D-ribosyl)imidazole-4-carboxamide + 5,6,7,8-Tetrahydrofolate  (cytosol)
   Genes: 857103.3.1800_12.peg

4. IMP Cyclohydrolase, EC 2.1.2.3, 3.5.4.10
   H2O + IMP <-> 5-Formamido-1-(5-phospho-D-ribosyl)imidazole-4-carboxamide  (cytosol)
   Genes: 857103.3.1800_12.peg

5. Glutamine Phosphoribosyldiphosphate Amidotransferase, EC 2.4.2.14
   L-glutamine + H2O + 5-Phospho-alpha-D-ribose 1-diphosphate -> L-glutamate + Diphosphate + 5-Phospho-beta-D-ribosylamine  (cytosol)
   Genes: 857103.3.1796.peg

6. phosphoribosylglycinamide synthetase, EC 6.3.4.13
   ATP + Glycine + 5-Phospho-beta-D-ribosylamine -> ADP + N1-(5-Phospho-D-ribosyl)glycinamide + H+ + phosphate  (cytosol)
   Genes: 857103.3.1191.peg

7. phosphoribosylglycinamide formyltransferase, irreversible, EC 2.1.2.2
   10-Formyltetrahydrofolate + N1-(5-Phospho-D-ribosyl)glycinamide -> N2-Formyl-N1-(5-phospho-D-ribosyl)glycinamide + H+ + 5,6,7,8-Tetrahydrofolate  (cytosol)
   Genes: 857103.3.1798_3.peg

8. Phosphoribosylformylglycinamidine Synthase, EC 6.3.5.3
   ATP + N2-Formyl-N1-(5-phospho-D-ribosyl)glycinamide + L-glutamine + H2O -> ADP + 2-(Formamido)-N1-(5-phospho-D-ribosyl)acetamidine + L-glutamate + H+ + phosphate  (cytosol)
   Genes: 857103.3.1794_5_6.peg or 857103.3.1794_5_6.peg

9. phosphoribosylaminoimidazole synthase, EC 6.3.3.1
   ATP + 2-(Formamido)-N1-(5-phospho-D-ribosyl)acetamidine -> ADP + 5-amino-1-(5-phospho-D-ribosyl)imidazole + 2 H+ + phosphate  (cytosol)
   Genes: 857103.3.1797_8.peg

10. Phosphoribosylaminoimidazole carboxylase, EC 4.1.1.21
   5-amino-1-(5-phospho-D-ribosyl)imidazole + ATP + Bicarbonate -> 5-amino-1-(5-phospho-D-ribosyl)imidazole-4-carboxylate + ADP + H+ + phosphate  (cytosol)
   Genes: 857103.3.64_22.peg or 857103.3.65_9.peg

11. phosphoribosylaminoimidazolesuccinocarboxamide synthase, EC 6.3.2.6
   5-amino-1-(5-phospho-D-ribosyl)imidazole-4-carboxylate + L-aspartate + ATP -> (S)-2-[5-Amino-1-(5-phospho-D-ribosyl)imidazole-4-carboxamido]succinate + ADP + H+ + phosphate  (cytosol)
   Genes: 857103.3.1793_10.peg